A KEGG organism pathway
Organism: Corynebacterium pseudotuberculosis CIP 52.97 (Prokaryotes > Bacteria > Actinomycetota > Corynebacterium)
Derived from the reference map by orthology, which does not show that the pathway is active here.

[Genes]
- CPCIP5297_06580: polyribonucleotide nucleotidyltransferase [K00962; EC 2.7.7.8]
- ruvC (CPCIP5297_06090): crossover junction endodeoxyribonuclease RuvC [K01159; EC 3.1.21.10]
- dnaB (CPCIP5297_10475): replicative DNA helicase [K02314; EC 5.6.2.3]
- CPCIP5297_07720: DNA primase [K02316; EC 2.7.7.101]
- polA (CPCIP5297_04865): DNA polymerase I [K02335; EC 2.7.7.7]
- dnaE (CPCIP5297_07115): DNA polymerase III subunit alpha [K02337; EC 2.7.7.7]
- CPCIP5297_00015: DNA polymerase III subunit beta [K02338; EC 2.7.7.7]
- holA (CPCIP5297_08025): DNA polymerase III subunit delta [K02340; EC 2.7.7.7]
- CPCIP5297_01235: DNA polymerase III subunit delta' [K02341; EC 2.7.7.7]
- CPCIP5297_00905: DNA polymerase III subunit epsilon [K02342; EC 2.7.7.7]
- CPCIP5297_04525: 3'-5' exonuclease [K02342; EC 2.7.7.7]
- CPCIP5297_04675: 3'-5' exonuclease [K02342; EC 2.7.7.7]
- CPCIP5297_07080: DNA polymerase III subunit epsilon [K02342; EC 2.7.7.7]
- CPCIP5297_00850: DNA polymerase III subunit gamma and tau [K02343; EC 2.7.7.7]
- ruvA (CPCIP5297_06085): holliday junction DNA helicase RuvA [K03550]
- ruvB (CPCIP5297_06080): Holliday junction branch migration DNA helicase RuvB [K03551; EC 5.6.2.4]
- recA (CPCIP5297_06495): recombination protein RecA [K03553]
- recX (CPCIP5297_06490): regulatory protein [K03565]
- recO (CPCIP5297_07795): DNA repair protein RecO (recombination protein O) [K03584]
- recF (CPCIP5297_00020): DNA replication and repair protein RecF [K03629]
- recN (CPCIP5297_05050): DNA repair protein RecN (Recombination protein N) [K03631]
- CPCIP5297_04785: DEAD/DEAH box helicase [K03655; EC 5.6.2.4]
- CPCIP5297_02870: AAA family ATPase [K03657; EC 5.6.2.4]
- CPCIP5297_02885: AAA family ATPase [K03657; EC 5.6.2.4]
- pcrA (CPCIP5297_03375): DNA helicase PcrA [K03657; EC 5.6.2.4]
- CPCIP5297_05820: primosomal protein N' [K04066; EC 5.6.2.4]
- recR (CPCIP5297_00860): recombination protein RecR [K06187]

This pathway is Homologous recombination - Corynebacterium pseudotuberculosis CIP 52.97.
KEGG pathway coi03440
Class: Genetic Information Processing > Replication and repair
